Reactions with no subsystem in Leptotrichia buccalis C 1013 b DSM 1135
Subsystem of EMBL GEMs Leptotrichia buccalis C 1013 b DSM 1135, a genome-scale metabolic model of Leptotrichia buccalis C 1013 b DSM 1135. It holds 11 reactions and 8 genes.

1. Alcohol dehydrogenase (ethanol, NADP) (ALCD2yi), EC 1.1.1.71
   Acetaldehyde + H+ + Nicotinamide adenine dinucleotide phosphate - reduced => Ethanol + Nicotinamide adenine dinucleotide phosphate  (cytosol)
   Genes: WP_041760945.1

2. Acetohydroxy acid isomeroreductase (KARA1i), EC 1.1.1.86
   (S)-2-Acetolactate + H+ + Nicotinamide adenine dinucleotide phosphate - reduced => (R)-2,3-Dihydroxy-3-methylbutanoate + Nicotinamide adenine dinucleotide phosphate  (cytosol)
   Genes: WP_015769913.1

3. Phosphoglycerate mutase (PGM_1), EC 5.4.2.12
   3-Phospho-D-glycerate <=> D-Glycerate 2-phosphate  (cytosol)
   Genes: WP_012806374.1 or WP_015770014.1

4. SCYSSL (SCYSSL_1)
   2 Reduced glutathione + S-Sulfo-L-cysteine <=> L-Cysteine + Oxidized glutathione + H+ + Sulfite  (cytosol)

5. Biomass reaction (Growth)
   0.000215957 10-Formyltetrahydrofolate + 0.497466 L-Alanine + 0.000215957 S-Adenosyl-L-methionine + 0.286451 L-Arginine + 0.233442 L-Asparagine + 0.233442 L-Aspartate + 52.4155 ATP + 0.00504062 Calcium + 0.00504062 Chloride + 0.000557809 Coenzyme A + 9.68419e-05 Co2+ + 0.129292 CTP + 0.000686609 Cu2+ + 0.0886878 L-Cysteine + 0.0253397 DATP + 0.0261638 DCTP + 0.0261638 DGTP + 0.0253397 DTTP + 0.000215957 Flavin adenine dinucleotide oxidized + 0.00650293 Fe2+ + 0.00756142 Fe3+ + 0.254849 L-Glutamine + 0.254849 L-Glutamate + 0.59329 Glycine + 0.208303 GTP + 47.0666 H2O + 0.0917461 L-Histidine + 0.281354 L-Isoleucine + 0.189029 Potassium + 0.436303 L-Leucine + 0.332324 L-Lysine + 0.148832 L-Methionine + 0.00840103 Magnesium + 0.000215957 5,10-Methylenetetrahydrofolate + 0.000669178 Mn2+ + 9.68419e-05 Menaquinol 8 + 0.00177318 Nicotinamide adenine dinucleotide + 0.000432883 Nicotinamide adenine dinucleotide phosphate + 0.179414 L-Phenylalanine + 0.214074 L-Proline + 0.000215957 Pyridoxal 5'-phosphate + 0.000215957 Riboflavin + 0.208977 L-Serine + 0.004201 Sulfate + 0.000215957 5,6,7,8-Tetrahydrofolate + 0.000215957 Thiamine diphosphate + 0.245675 L-Threonine + 0.0550478 L-Tryptophan + 0.133541 L-Tyrosine + 0.0968419 Undecaprenyl-diphospho-N-acetylmuramoyl-(N-acetylglucosamine)-L-ala-D-glu-meso-2,6-diaminopimeloyl-D-ala-D-ala + 0.139553 UTP + 0.409798 L-Valine + 0.000330231 Zinc => 52.2462 ADP + 52.2462 H+ + 52.242 Phosphate + 0.749462 Diphosphate  (cytosol)

6. Cystathionine g lyase (CYSTGL_1)
   H2O + L Cystathionine => 2-Oxobutanoate + L-Cysteine + Ammonium  (cytosol)
   Genes: WP_041760963.1

7. Cystathionine b lyase (CYSTL_1)
   H2O + L Cystathionine => L-Homocysteine + Ammonium + Pyruvate  (cytosol)
   Genes: WP_041760963.1

8. Cystathionine b synthase (CYSTS_2)
   L-Homocysteine + L-Serine => H2O + L Cystathionine  (cytosol)

9. Pyruvate synthase (POR_2)
   Coenzyme A + Pyruvate + Ferredoxin (oxidized form 4:2) <=> Acetyl-CoA + CO2 + H+ + Ferredoxin (reduced form 4:2)  (cytosol)
   Genes: WP_012806482.1

10. Hydroxymethylglutaryl CoA synthase (ir) (HMGCOASi), EC 2.3.3.10
   Acetoacetyl-CoA + Acetyl-CoA + H2O => Coenzyme A + H+ + Hydroxymethylglutaryl CoA  (cytosol)
   Genes: WP_041760828.1

11. Hydroxymethylglutaryl CoA reductase (ir) (HMGCOARi), EC 1.1.1.34
   2 H+ + 2 Nicotinamide adenine dinucleotide phosphate - reduced + Hydroxymethylglutaryl CoA => Coenzyme A + 2 Nicotinamide adenine dinucleotide phosphate + R Mevalonate  (cytosol)
   Genes: WP_015769106.1